One subsystem of Path2Models BMID000000140852, a genome-scale metabolic model of Methanocaldococcus vulcanius (strain ATCC 700851 / DSM 12094 / M7): 1 reaction and 2 genes.
The model assigns no subsystems; reactions are grouped by the KEGG pathway of their KEGG reaction, so a group may be only a fragment of its pathway. Arrows are two-way because the pipeline did not curate directions.

1. FMNH2:NADP+ oxidoreductase, EC 1.5.1.-, 1.5.1.29, 1.5.1.38, 1.5.1.39
   2 H(+) + flavin mononucleotide + NADPH <-> FMNH2 + NADP(+)  (intracellular)
   Genes: MetaCyc_GHFP_194_MONOMER or MetaCyc_GHFP_437_MONOMER

Subsystem: Butirosin and neomycin biosynthesis